adenine and adenosine salvage III in Haemophilus haemolyticus
Subsystem of Generated by homology with MetaCyc database (JunGeng/Microbiota-D3), a genome-scale metabolic model of Haemophilus haemolyticus. It holds 3 reactions and 3 genes.

1. inosine phosphorylase, EC 2.4.2.1
   inosine + phosphate ⇌ hypoxanthine + alpha-D-ribose-1-phosphate  (system)
   Genes: deoD [WP_005643966.1]
   Evidence: PMID 11337031

2. hypoxanthine phosphoribosyltransferase, EC 2.4.2.8
   hypoxanthine + 5-phospho-alpha-D-ribose 1-diphosphate → IMP + diphosphate  (system)
   Genes: WP_005632242.1 or WP_005646414.1

3. adenosine phosphorylase, EC 2.4.2.1
   adenosine + phosphate ⇌ adenine + alpha-D-ribose-1-phosphate  (system)
   Genes: deoD [WP_005643966.1]